Benzoate degradation in Streptococcus uberis
Subsystem of 1349.244 (emmamglass/PATHGENN), a genome-scale metabolic model of Streptococcus uberis. It holds 7 reactions and 8 genes.
The model file names no subsystems; reactions are grouped by the subsystem or pathway that their identifiers have in BiGG, VMH, KEGG or MetaCyc, so a group may be only a fragment of its pathway.
The model names genes by KEGG entries, such as sub:SUB1073. These are probably homologs, not this organism's own genes.

- 4-Carboxymuconolactone + H+ => 3-oxoadipate-enol-lactone + CO2 in the cytosol. 4-Carboxymuconolactone carboxy-lyase (EC 4.1.1.44), encoded by sub:SUB1073 or sfo:Z042_26190.
- Catechol + O2 => 2-Hydroxymuconic semialdehyde + H+ in the cytosol. Catechol:oxygen 2,3-oxidoreductase(decyclizing) (EC 1.13.11.2), encoded by sub:SUB1766 or emu:EMQU_2386.
- 3-Sulfocatechol + H2O + O2 => 2 H+ + Sulfite + 2-Hydroxymuconate in the cytosol. 2,3-dihydroxybenzenesulfonate 2,3-dioxygenase (EC 1.13.11.2), encoded by sub:SUB1766 or emu:EMQU_2386.
- 2-Hydroxymuconate <=> 4-Oxalocrotonate in the cytosol. 4-oxalocrotonate tautomerase (EC 5.3.2.-, 5.3.2.6), encoded by sub:SUB0869.
- 3-Hydroxypimelyl-CoA + NAD <=> 3-Ketopimelyl-CoA + NADH + H+ in the cytosol. 3-hydroxypimeloyl-CoA:NAD+ oxidoreductase (EC 1.1.1.259), encoded by sik:K710_0703.
- 3-Ketopimelyl-CoA + CoA <=> Glutaryl-CoA + Acetyl-CoA in the cytosol. dicarboxylate 3oxoacyl-coa thiolase (c7:0) (EC 2.3.1.-), encoded by sik:K710_0704.
- NADPH + H+ + Acetoacetyl-CoA <=> NADP + (S)-3-Hydroxybutyryl-CoA in the cytosol. (S)-3-Hydroxybutanoyl-CoA:NADP+ oxidoreductase (EC 1.1.1.157), encoded by sub:SUB1806.

Genes: sub:SUB1073, sfo:Z042_26190, sik:K710_0704, sub:SUB0869, sub:SUB1766, emu:EMQU_2386, sik:K710_0703, sub:SUB1806